Cardiolipin Biosynthesis CL(i-14:0/18:0/21:0/a-25:0) (SMP0320603)

Organism: Mus musculus
Category: Metabolite Pathway / Metabolic

Description:
Cardiolipin (CL) is an important component of the inner mitochondrial membrane where it constitutes about 20% of the total lipid composition. It is essential for the optimal function of numerous enzymes that are involved in mitochondrial energy metabolism (Wikipedia). Cardiolipin biosynthesis occurs mainly in the mitochondria, but there also exists an alternative synthesis route for CDP-diacylglycerol that takes place in the endoplasmic reticulum. This second route may supplement this pathway. All membrane-localized enzymes are coloured dark green in the image. First, dihydroxyacetone phosphate (or glycerone phosphate) from glycolysis is used by the cytosolic enzyme glycerol-3-phosphate dehydrogenase [NAD(+)] to synthesize sn-glycerol 3-phosphate. Second, the mitochondrial outer membrane enzyme glycerol-3-phosphate acyltransferase esterifies an acyl-group to the sn-1 position of sn-glycerol 3-phosphate to form 1-acyl-sn-glycerol 3-phosphate (lysophosphatidic acid or LPA). Third, the enzyme 1-acyl-sn-glycerol-3-phosphate acyltransferase converts LPA into phosphatidic acid (PA or 1,2-diacyl-sn-glycerol 3-phosphate) by esterifying an acyl-group to the sn-2 position of the glycerol backbone. PA is then transferred to the inner mitochondrial membrane to continue cardiolipin synthesis. Fourth, magnesium-dependent phosphatidate cytidylyltransferase catalyzes the conversion of PA into CDP-diacylglycerol. Fifth, CDP-diacylglycerol--glycerol-3-phosphate 3-phosphatidyltransferase synthesizes phosphatidylglycerophosphate (PGP). Sixth, phosphatidylglycerophosphatase and protein-tyrosine phosphatase dephosphorylates PGP to form phosphatidylglycerol (PG). Last, cardiolipin synthase catalyzes the synthesis of cardiolipin by transferring a phosphatidyl group from a second CDP-diacylglycerol to PG. It requires a divalent metal cation cofactor.

References:
PMID 3027100, PMID 3755721, PMID 3015943, PMID 1721057, PMID 16682971, PMID 16141072